AGORA2 Escherichia coli KTE163: Starch and sucrose metabolism
Organism: Escherichia coli KTE163
27 reactions and 35 genes.

1. 1,4-beta-D-Glucan glucohydrolase, EC 3.2.1.21
   cellobiose + Water => 2 D-glucose  (cytosol)
   Genes: WP_000871517.1

2. beta-glucosidase (methyl-alpha-D-glucoside), EC 3.2.1.21
   Water + alpha-Methyl-D-glucoside <=> D-glucose + methanol  (cytosol)
   Genes: WP_000871517.1

3. beta-glucosidase, EC 3.2.1.21
   Water + beta-Methylglucoside <=> D-glucose + methanol  (cytosol)
   Genes: WP_000871517.1

4. Maltose phosphorylase, EC 2.4.1.8
   Maltose + hydrogenphosphate <=> beta D-Glucose 1-phosphate + D-glucose  (cytosol)
   Genes: WKG_RS16315 and WKG_RS16315

5. alpha,alpha-Trehalose:orthophosphate beta-D-glucosyltransferase, EC 2.4.1.64
   hydrogenphosphate + Trehalose <=> beta D-Glucose 1-phosphate + D-glucose  (cytosol)
   Genes: WKG_RS16315 and WKG_RS16315

6. Sucrose:sucrose 1F-beta-D-fructosyltransferase
   2 Sucrose <=> 1F-beta-D-Fructosylsucrose + D-glucose  (cytosol)
   Genes: WKG_RS18195 or WP_001323688.1

7. beta-glucoside kinase, cellobiose kinase
   ATP + cellobiose => 6-Phospho-beta-D-glucosyl-(1,4)-D-glucose + ADP + proton  (cytosol)
   Genes: WKG_RS17230 or WP_001116566.1

8. glycogen synthase (ADPGlc), EC 2.4.1.21
   ADP alpha-D-glucoside(2-) => ADP + Glycogen + proton  (cytosol)
   Genes: WKG_RS05060

9. glycogen phosphorylase
   Glycogen + hydrogenphosphate => D-Glucose 1-phosphate  (cytosol)
   Genes: (WP_000081909.1 or WKG_RS05130) or (WP_000993449.1 or WKG_RS05065)

10. 3 phospho D glyceroyl phosphate alpha D glucose 1 phosphate 6 phosphotransferase
   3-Phospho-D-glyceroyl phosphate + D-Glucose 1-phosphate => 3-Phospho-D-glycerate + Alpha-D-Glucose 1,6-bisphosphate  (cytosol)
   Genes: WKG_RS02575

11. D Glucose 1 phosphate D glucose 1 phosphate 6 phosphotransferase irreversible
   2 D-Glucose 1-phosphate + proton => Alpha-D-Glucose 1,6-bisphosphate + D-glucose  (cytosol)
   Genes: WP_001296796.1

12. Maltodextrin phosphorylase (maltopentaose), EC 2.4.1.1
   maltopentaose + hydrogenphosphate <=> D-Glucose 1-phosphate + Maltotetraose  (cytosol)
   Genes: WKG_RS05130 or WP_000081909.1

13. Maltodextrin phosphorylase (maltohexaose), EC 2.4.1.1
   Maltohexaose + hydrogenphosphate <=> D-Glucose 1-phosphate + maltopentaose  (cytosol)
   Genes: WKG_RS05130 or WP_000081909.1

14. Maltodextrin phosphorylase (maltoheptaose), EC 2.4.1.1
   maltoheptaose + hydrogenphosphate <=> D-Glucose 1-phosphate + Maltohexaose  (cytosol)
   Genes: WKG_RS05130 or WP_000081909.1

15. Amylomaltase (maltohexaose), EC 2.4.1.25
   Maltose + Maltohexaose => D-glucose + maltoheptaose  (cytosol)
   Genes: WKG_RS05135

16. Amylomaltase (maltopentaose), EC 2.4.1.25
   Maltose + maltopentaose => D-glucose + Maltohexaose  (cytosol)
   Genes: WKG_RS05135

17. Amylomaltase (maltotetraose), EC 2.4.1.25
   Maltose + Maltotetraose => D-glucose + maltopentaose  (cytosol)
   Genes: WKG_RS05135

18. maltose-6-phosphate hydrolase, EC 3.2.1.122
   Water + Maltose 6-phosphate => D-Glucose 6-phosphate + D-glucose  (cytosol)

19. alpha,alpha-trehalose-phosphate synthase (UDP-forming), EC 2.4.1.15
   D-Glucose 6-phosphate + UDPglucose => proton + alpha,alpha-Trehalose 6-phosphate + UDP  (cytosol)
   Genes: WKG_RS12690

20. trehalose-6-phosphate hydrolase, EC 3.2.1.93
   Water + alpha,alpha-Trehalose 6-phosphate => D-Glucose 6-phosphate + D-glucose  (cytosol)
   Genes: WKG_RS00925

21. trehalose-phosphatase, EC 3.1.3.12
   Water + alpha,alpha-Trehalose 6-phosphate => hydrogenphosphate + Trehalose  (cytosol)
   Genes: WP_001295645.1 or WKG_RS12685

22. maltose trehalose isomerase, EC 5.4.99.16
   Trehalose <=> Maltose  (cytosol)
   Genes: WKG_RS07685 or WP_001774603.1

23. Amylomaltase (maltotriose), EC 2.4.1.25
   Maltose + maltotriose => D-glucose + Maltotetraose  (cytosol)
   Genes: WKG_RS05135

24. Alpha-Glucosidase, EC 3.2.1.20
   Water + Maltose => 2 D-glucose  (cytosol)
   Genes: (WP_000695453.1 or WP_000380837.1) or WKG_RS20930 or (WKG_RS12890 or WKG_RS19205 or WP_000649007.1 or WP_001774521.1)

25. maltose O-acetyltransferase, EC 2.3.1.79
   Acetyl-CoA + Maltose <=> Acetyl-maltose + Coenzyme A  (cytosol)
   Genes: WKG_RS20655 or WP_000102568.1

26. Alpha, Alpha-Trehalase, EC 3.2.1.28
   Water + Trehalose => 2 D-glucose  (cytosol)
   Genes: (WKG_RS16905 or WP_000934218.1) or WKG_RS04620 or (WKG_RS14150 or WP_000945912.1)

27. UDPglucose Pyrophosphohydrolase, EC 3.6.1.45, 3.6.1.8, 3.6.1.9
   Water + UDPglucose => D-Glucose 1-phosphate + 2 proton + UMP  (cytosol)
   Genes: WKG_RS20550

Genes: WKG_RS05135, WP_000871517.1, WKG_RS17230, WP_001116566.1, WKG_RS02575, WP_001296796.1, WP_000081909.1, WKG_RS05130, WP_000993449.1, WKG_RS05065, WKG_RS05060, WP_000695453.1, WP_000380837.1, WKG_RS20930, WKG_RS12890, WKG_RS19205, WP_000649007.1, WP_001774521.1, WKG_RS20655, WP_000102568.1, WKG_RS16315, WKG_RS07685, WP_001774603.1, WKG_RS18195, WP_001323688.1, WKG_RS00925, WP_001295645.1, WKG_RS12685, WKG_RS12690, WKG_RS16905, WP_000934218.1, WKG_RS04620, WKG_RS14150, WP_000945912.1, WKG_RS20550